One subsystem of Lactobacillus rhamnosus strain Lrh16 (Tjmoutinho/Lactobacillus), a genome-scale metabolic model of Lacticaseibacillus rhamnosus: 7 reactions and 6 genes.
The model file names no subsystems; reactions are grouped by the subsystem or pathway that their identifiers have in BiGG, VMH, KEGG or MetaCyc, so a group may be only a fragment of its pathway.

- 2-Oxoglutarate + L-Tyrosine <=> L-Glutamate + p-hydroxyphenylpyruvate in the cytosol. L-Tyrosine:2-oxoglutarate aminotransferase (EC 2.6.1.1, 2.6.1.5, 2.6.1.57), encoded by (47715_._166_._peg_._1780 or 47715_._166_._peg_._775) or (47715_._166_._peg_._2161 or 47715_._166_._peg_._241) or (47715_._166_._peg_._1033 or 47715_._166_._peg_._2671).
- S-Adenosyl-L-methionine + 2-Octaprenyl-6-hydroxyphenol => S-Adenosyl-homocysteine + H+ + 2-Octaprenyl-6-methoxyphenol in the cytosol. S-adenosyl-L-methionine:3-(all-trans-octaprenyl)benzene-1,2-diol 2-O-methyltransferase (EC 2.1.1.222), no gene assigned.
- 4-Hydroxybenzoate + Farnesylfarnesylgeraniol => PPi + H+ + 3-Octaprenyl-4-hydroxybenzoate in the cytosol. all-trans-octaprenyl-diphosphate:4-hydroxybenzoate 3-octaprenyltransferase (EC 2.5.1.-, 2.5.1.39), no gene assigned.
- H+ + 3-Octaprenyl-4-hydroxybenzoate => CO2 + 2-Octaprenylphenol in the cytosol. 3-octaprenyl-4-hydroxybenzoate carboxy-lyase (EC 4.1.1.-), no gene assigned.
- S-Adenosyl-L-methionine + 2-Octaprenyl-6-methoxy-1,4-benzoquinone => S-Adenosyl-homocysteine + H+ + 2-Octaprenyl-3-methyl-6-methoxy-1,4-benzoquinone in the cytosol. rxn03397_c (EC 2.1.1.201), no gene assigned.
- NADPH + O2 + H+ + 2-Octaprenyl-3-methyl-6-methoxy-1,4-benzoquinone => H2O + NADP + 2-Octaprenyl-3-methyl-5-hydroxy-6-methoxy-1,4-benzoquinone in the cytosol. 2-Octaprenyl-3-methyl-6-methoxy-1,4-benzoquinone ,NADPH2:oxygen oxidoreductase (EC 1.14.13.-), no gene assigned.
- S-Adenosyl-L-methionine + 2-Octaprenyl-3-methyl-5-hydroxy-6-methoxy-1,4-benzoquinone => S-Adenosyl-homocysteine + H+ + Ubiquinone-8 in the cytosol. 3-demethylubiquinone-9 3-o-methyltransferase (EC 2.1.1.64), no gene assigned.

Subsystem: Ubiquinone and other terpenoid-quinone biosynthesis